Carbon fixation in photosynthetic organisms in Neisseria lactamica (strain 020-06)
Subsystem of Path2Models BMID000000141558, a genome-scale metabolic model of Neisseria lactamica (strain 020-06). It holds 18 reactions and 24 genes.
The model assigns no subsystems; reactions are grouped by the KEGG pathway of their KEGG reaction, so a group may be only a fragment of its pathway. Arrows are two-way because the pipeline did not curate directions.

reaction | equation | compartment | EC | gene rule | PMID
D-fructose-1,6-bisphosphate D-glyceraldehyde-3-phosphate-lyase (glycerone-phosphate-forming) | D-fructofuranose 1,6-bisphosphate(4-) <=> D-glyceraldehyde 3-phosphate + glycerone phosphate | intracellular | 4.1.2.13 | NLA_18140 or MetaCyc_GJ91_1839_MONOMER | -
D-glyceraldehyde-3-phosphate:NAD+ oxidoreductase (phosphorylating) | H(+) + NADH(2-) + 3-phosphonato-D-glyceroyl phosphate(4-) <=> D-glyceraldehyde 3-phosphate + NAD(+) + phosphate | intracellular | 1.2.1.12, 1.2.1.13, 1.2.1.59 | NLA_1650 or NLA_20510 or MetaCyc_GJ91_171_MONOMER or MetaCyc_GJ91_2076_MONOMER | -
D-glyceraldehyde-3-phosphate aldose-ketose-isomerase | glycerone phosphate <=> D-glyceraldehyde 3-phosphate | intracellular | 5.3.1.1 | NLA_18260 or MetaCyc_GJ91_1851_MONOMER | -
Sedoheptulose-7-phosphate:D-glyceraldehyde-3-phosphate glycolaldehyde transferase | sedoheptulose 7-phosphate(2-) + D-glyceraldehyde 3-phosphate <=> D-xylulose 5-phosphate(2-) + D-ribose 5-phosphate | intracellular | 2.2.1.1 | NLA_8710 or MetaCyc_GJ91_901_MONOMER | -
D-ribose-5-phosphate aldose-ketose-isomerase | D-ribulose 5-phosphate(2-) <=> D-ribose 5-phosphate | intracellular | 5.3.1.20, 5.3.1.6 | NLA_7680 or MetaCyc_GJ91_803_MONOMER | -
D-Ribulose-5-phosphate 3-epimerase | D-xylulose 5-phosphate(2-) <=> D-ribulose 5-phosphate(2-) | intracellular | 5.1.3.1 | NLA_10500 or MetaCyc_GJ91_1081_MONOMER | -
D-Fructose 6-phosphate:D-glyceraldehyde-3-phosphate glycolaldehyde transferase | D-xylulose 5-phosphate(2-) + D-erythrose 4-phosphate(2-) <=> D-glyceraldehyde 3-phosphate + beta-D-fructofuranose 6-phosphate(2-) | intracellular | 2.2.1.1 | NLA_8710 or MetaCyc_GJ91_901_MONOMER | -
D-glyceraldehyde-3-phosphate:NADP+ oxidoreductase (phosphorylating) | H(+) + 3-phosphonato-D-glyceroyl phosphate(4-) + NADPH <=> NADP(+) + D-glyceraldehyde 3-phosphate + phosphate | intracellular | 1.2.1.13, 1.2.1.59 | NLA_1650 or NLA_20510 | -
(S)-Malate:NADP+ oxidoreductase(oxaloacetate-decarboxylating) | CO(2) + pyruvate + NADPH <=> NADP(+) + (S)-malate | intracellular | 1.1.1.38, 1.1.1.39, 1.1.1.40, 4.1.1.3 | NLA_15710 or MetaCyc_GJ91_1599_MONOMER | -
(S)-malate:NAD+ oxidoreductase (decarboxylating) | NAD(+) + (S)-malate <=> NADH(2-) + CO(2) + pyruvate | intracellular | 1.1.1.38, 1.1.1.39, 1.1.1.40, 4.1.1.3 | NLA_15710 or MetaCyc_GJ91_1599_MONOMER | -
phosphate:oxaloacetate carboxy-lyase (adding phosphate;phosphoenolpyruvate-forming) | H(+) + oxaloacetate + phosphate <=> CO(2) + H2O + phosphoenolpyruvate | intracellular | 4.1.1.31 | NLA_2620 | -
ATP:oxaloacetate carboxy-lyase (transphosphorylating;phosphoenolpyruvate-forming) | CO(2) + ADP + phosphoenolpyruvate <=> ATP + oxaloacetate | intracellular | 4.1.1.49 | NLA_2620 | -
L-Aspartate:2-oxoglutarate aminotransferase | oxaloacetate + L-glutamate <=> 2-oxoglutarate + L-aspartate(1-) | intracellular | 2.6.1.1 | NLA_17000 or NLA_7990 or MetaCyc_GJ91_1726_MONOMER | -
L-Alanine:2-oxoglutarate aminotransferase | pyruvate + L-glutamate <=> 2-oxoglutarate + L-alanine zwitterion | intracellular | 2.6.1.2 | NLA_7990 or NLA_17000 | -
(S)-malate:NAD+ oxidoreductase | H(+) + NADH(2-) + oxaloacetate <=> NAD(+) + (S)-malate | intracellular | 1.1.1.299, 1.1.1.37, 1.1.1.38 | - | -
D-Fructose-1,6-bisphosphate 1-phosphohydrolase | H2O + D-fructofuranose 1,6-bisphosphate(4-) <=> beta-D-fructofuranose 6-phosphate(2-) + phosphate | intracellular | 3.1.3.11 | NLA_9450 or MetaCyc_GJ91_975_MONOMER | -
Sedoheptulose 1,7-bisphosphate D-glyceraldehyde-3-phosphate-lyase | D-erythrose 4-phosphate(2-) + glycerone phosphate <=> sedoheptulose 1,7-bisphosphate(4-) | intracellular | 4.1.2.-, 4.1.2.13 | NLA_18140 | -
ATP:3-phospho-D-glycerate 1-phosphotransferase | 3-phosphonato-D-glyceroyl phosphate(4-) + ADP <=> 3-phospho-D-glycerate + ATP | intracellular | 2.7.2.3 | NLA_20620 or MetaCyc_GJ91_2087_MONOMER | -

Genes: NLA_18140, MetaCyc_GJ91_1839_MONOMER, NLA_1650, NLA_20510, MetaCyc_GJ91_171_MONOMER, MetaCyc_GJ91_2076_MONOMER, NLA_18260, MetaCyc_GJ91_1851_MONOMER, NLA_9450, MetaCyc_GJ91_975_MONOMER, NLA_20620, MetaCyc_GJ91_2087_MONOMER, NLA_8710, MetaCyc_GJ91_901_MONOMER, NLA_7680, MetaCyc_GJ91_803_MONOMER, NLA_10500, MetaCyc_GJ91_1081_MONOMER, NLA_17000, NLA_7990, MetaCyc_GJ91_1726_MONOMER, NLA_2620, NLA_15710, MetaCyc_GJ91_1599_MONOMER